Cardiolipin Biosynthesis CL(a-13:0/22:0/24:0/25:0) (SMP0339698)

Organism: Mus musculus
Category: Metabolite Pathway / Metabolic

Description:
Cardiolipin (CL) is an important component of the inner mitochondrial membrane where it constitutes about 20% of the total lipid composition. It is essential for the optimal function of numerous enzymes that are involved in mitochondrial energy metabolism (Wikipedia). Cardiolipin biosynthesis occurs mainly in the mitochondria, but there also exists an alternative synthesis route for CDP-diacylglycerol that takes place in the endoplasmic reticulum. This second route may supplement this pathway. All membrane-localized enzymes are coloured dark green in the image. First, dihydroxyacetone phosphate (or glycerone phosphate) from glycolysis is used by the cytosolic enzyme glycerol-3-phosphate dehydrogenase [NAD(+)] to synthesize sn-glycerol 3-phosphate. Second, the mitochondrial outer membrane enzyme glycerol-3-phosphate acyltransferase esterifies an acyl-group to the sn-1 position of sn-glycerol 3-phosphate to form 1-acyl-sn-glycerol 3-phosphate (lysophosphatidic acid or LPA). Third, the enzyme 1-acyl-sn-glycerol-3-phosphate acyltransferase converts LPA into phosphatidic acid (PA or 1,2-diacyl-sn-glycerol 3-phosphate) by esterifying an acyl-group to the sn-2 position of the glycerol backbone. PA is then transferred to the inner mitochondrial membrane to continue cardiolipin synthesis. Fourth, magnesium-dependent phosphatidate cytidylyltransferase catalyzes the conversion of PA into CDP-diacylglycerol. Fifth, CDP-diacylglycerol--glycerol-3-phosphate 3-phosphatidyltransferase synthesizes phosphatidylglycerophosphate (PGP). Sixth, phosphatidylglycerophosphatase and protein-tyrosine phosphatase dephosphorylates PGP to form phosphatidylglycerol (PG). Last, cardiolipin synthase catalyzes the synthesis of cardiolipin by transferring a phosphatidyl group from a second CDP-diacylglycerol to PG. It requires a divalent metal cation cofactor.

Reactions among these elements:
1. Dihydroxyacetone phosphate + NADH => Glycerol 3-phosphate + NAD; catalyst: Glycerol-3-phosphate dehydrogenase [NAD(+)], cytoplasmic (Gpd1)
2. Anteisotridecanoyl-CoA + Glycerol 3-phosphate => Coenzyme A + LysoPA(a-13:0/0:0); catalyst: Glycerol-3-phosphate acyltransferase

Proteins:
Glycerol-3-phosphate dehydrogenase [NAD(+)], cytoplasmic (Gpd1, P13707); Glycerol-3-phosphate dehydrogenase [NAD(+)], cytoplasmic (Gpd1, Q5DTS5); 1-Acyl-sn-glycerol-3-phosphate acyltransferase epsilon (Agpat5, Q9D1E8); 1-acyl-sn-glycerol-3-phosphate acyltransferase epsilon (Agpat5, Q8CGN6); Phosphatidate cytidylyltransferase 2 (Cds2, Q99L43); Phosphatidate cytidylyltransferase 2 (Cds2, Q6NSU1); CDP-diacylglycerol--glycerol-3-phosphate 3-phosphatidyltransferase, mitochondrial (Pgs1, Q8BHF7); CDP-diacylglycerol--glycerol-3-phosphate 3-phosphatidyltransferase, mitochondrial (Pgs1, Q8R4R7); Phosphatidylglycerophosphatase and protein-tyrosine phosphatase 1 (Ptpmt1, Q66GT5); Phosphatidylglycerophosphatase and protein-tyrosine phosphatase 1 (Ptpmt1, Q9D622); Glycerol-3-phosphate acyltransferase; Cardiolipin synthase

Genes in the diagram:
Gpam, Crls1

Metabolites:
Anteisotridecanoyl-CoA; Coenzyme A; Cytidine monophosphate; Cytidine triphosphate; Dihydroxyacetone phosphate; Docosanoyl-CoA; Glycerol 3-phosphate; Hydrogen Ion; LysoPA(a-13:0/0:0); NAD; NADH; PG(16:0/16:0); Phosphate; Pyrophosphate; Water

References:
PMID 3027100, PMID 3755721, PMID 3015943, PMID 1721057, PMID 16682971, PMID 16141072